Lactobacillus delbrueckii subsp. bulgaricus strain Lb1-WT (Tjmoutinho/Lactobacillus): Glycine, serine and threonine metabolism
Organism: Lactobacillus delbrueckii subsp. bulgaricus
17 reactions and 21 genes.
The model file names no subsystems; reactions are grouped by the subsystem or pathway that their identifiers have in BiGG, VMH, KEGG or MetaCyc, so a group may be only a fragment of its pathway.

reaction | equation | compartment | EC | gene rule | PMID
ATP:L-aspartate 4-phosphotransferase | ATP + L-Aspartate <=> ADP + 4-Phospho-L-aspartate | cytosol | 2.7.2.4 | 1585_._17_._peg_._546 | -
L-Aspartate-4-semialdehyde:NADP+ oxidoreductase (phosphorylating) | NADPH + H+ + 4-Phospho-L-aspartate => NADP + Phosphate + L-Aspartate4-semialdehyde | cytosol | 1.2.1.11 | 1585_._17_._peg_._547 or 1585_._17_._peg_._547 | -
L-Homoserine:NAD+ oxidoreductase | NAD + L-Homoserine <=> NADH + H+ + L-Aspartate4-semialdehyde | cytosol | 1.1.1.3 | 1585_._17_._peg_._545 or 1585_._17_._peg_._545 | -
L-Homoserine:NADP+ oxidoreductase | NADP + L-Homoserine <=> NADPH + H+ + L-Aspartate4-semialdehyde | cytosol | 1.1.1.3 | 1585_._17_._peg_._545 or 1585_._17_._peg_._545 | -
ATP:(R)-glycerate 3-phosphotransferase | ATP + Glycerate <=> ADP + H+ + 3-Phosphoglycerate | cytosol | 2.7.1.31 | 1585_._17_._peg_._911 or 1585_._17_._peg_._204 | -
3-Phospho-D-glycerate:NAD+ 2-oxidoreductase | NAD + 3-Phosphoglycerate <=> NADH + H+ + 3-Phosphonooxypyruvate | cytosol | 1.1.1.95 | (1585_._17_._peg_._231 or 1585_._17_._peg_._899) or 1585_._17_._peg_._900 | -
3-Phosphoserine:2-oxoglutarate aminotransferase | 2-Oxoglutarate + phosphoserine <=> L-Glutamate + 3-Phosphonooxypyruvate | cytosol | 2.6.1.52 | 1585_._17_._peg_._901 or 1585_._17_._peg_._902 | -
D-Glycerate:NADP+ 2-oxidoreductase | NADP + Glycerate <=> NADPH + H+ + Hydroxypyruvate | cytosol | 1.1.1.79, 1.1.1.81 | (1585_._17_._peg_._991 or 1585_._17_._peg_._992) or (1585_._17_._peg_._991 or 1585_._17_._peg_._992) | -
D-Glycerate:NAD+ 2-oxidoreductase | NAD + Glycerate <=> NADH + H+ + Hydroxypyruvate | cytosol | 1.1.1.26, 1.1.1.29, 1.1.1.81 | (1585_._17_._peg_._991 or 1585_._17_._peg_._992) or (1585_._17_._peg_._991 or 1585_._17_._peg_._992) or (1585_._17_._peg_._991 or 1585_._17_._peg_._992) | -
ATP:L-homoserine O-phosphotransferase | ATP + L-Homoserine <=> ADP + H+ + O-Phospho-L-homoserine | cytosol | 2.7.1.39 | 1585_._17_._peg_._690 | -
O-phospho-L-homoserine phosphate-lyase (adding water;L-threonine-forming) | H2O + O-Phospho-L-homoserine => Phosphate + L-Threonine | cytosol | 4.2.3.1, 4.2.99.2 | 1585_._17_._peg_._691 | -
rxn12191 | NADP + Choline <=> NADPH + H+ + Betaine aldehyde | cytosol | 1.1.1.-, 1.1.1.1 | 1585_._17_._peg_._1088 or 1585_._17_._peg_._1089 or 1585_._17_._peg_._1090 or 1585_._17_._peg_._1172 | -
choline dehydrogenase | NAD + Choline <=> NADH + H+ + Betaine aldehyde | cytosol | 1.1.1.1 | 1585_._17_._peg_._1088 or 1585_._17_._peg_._1089 or 1585_._17_._peg_._1090 or 1585_._17_._peg_._1172 | -
L-serine hydro-lyase (adding hydrogen sulfide, L-cysteine-forming) | L-Serine + H+ + H2S <=> H2O + L-Cysteine | cytosol | 4.2.1.22 | 1585_._17_._peg_._568 | -
S-aminomethyldihydrolipoylprotein:(6S)-tetrahydrofolate aminomethyltransferase (ammonia-forming) | Tetrahydrofolate + S-Aminomethyldihydrolipoylprotein => NH3 + 5-10-Methylenetetrahydrofolate + Dihydrolipolprotein | cytosol | 2.1.2.10 | 1585_._17_._peg_._466 | -
L-cystathionine cysteine-lyase (deaminating; 2-oxobutanoate-forming) | H2O + Cystathionine => NH3 + L-Cysteine + 2-Oxobutyrate | cytosol | 4.4.1.1 | 1585_._17_._peg_._567 | -
S-Adenosyl-L-methionine:glycine N-methyltransferase | S-Adenosyl-homocysteine + H+ + Sarcosine => S-Adenosyl-L-methionine + Glycine | cytosol | 2.1.1.156, 2.1.1.162, 2.1.1.20 | - | -

Genes: 1585_._17_._peg_._546, 1585_._17_._peg_._911, 1585_._17_._peg_._204, 1585_._17_._peg_._545, 1585_._17_._peg_._547, 1585_._17_._peg_._991, 1585_._17_._peg_._992, 1585_._17_._peg_._690, 1585_._17_._peg_._1088, 1585_._17_._peg_._1089, 1585_._17_._peg_._1090, 1585_._17_._peg_._1172, 1585_._17_._peg_._691, 1585_._17_._peg_._568, 1585_._17_._peg_._231, 1585_._17_._peg_._899, 1585_._17_._peg_._900, 1585_._17_._peg_._466, 1585_._17_._peg_._567, 1585_._17_._peg_._901, 1585_._17_._peg_._902